# Starch and sucrose metabolism - Sphingopyxis sp. 113P3
KEGG pathway sphp00500
Organism: Sphingopyxis sp. 113P3 (Prokaryotes > Bacteria > Alphaproteobacteria > Sphingopyxis)
Derived from the reference map by orthology, which does not show that the pathway is active here.
Class: Metabolism > Carbohydrate metabolism

## Reactions
  D-Glucose 1-phosphate => UDP-glucose. UTP + D-Glucose 1-phosphate <=> Diphosphate + UDP-glucose (R00289, EC 2.7.7.9). Catalysed by UTP--glucose-1-phosphate uridylyltransferase: LH20_02145.
  D-Glucose => D-Glucose 6-phosphate. ATP + D-Glucose <=> ADP + D-Glucose 6-phosphate (R00299, EC 2.7.1.2). Catalysed by glucokinase: LH20_10430.
  D-Glucose 6-phosphate <=> D-Fructose 6-phosphate (R00771, EC 5.3.1.9). Catalysed by glucose-6-phosphate isomerase: LH20_11680.
  UDP-glucose + D-Glucose 6-phosphate => alpha,alpha'-Trehalose 6-phosphate. UDP-glucose + alpha-D-Glucose 6-phosphate <=> UDP + alpha,alpha'-Trehalose 6-phosphate (R02737, EC 2.4.1.15). Catalysed by trehalose 6-phosphate synthase: LH20_11575.
  alpha,alpha'-Trehalose 6-phosphate => alpha,alpha-Trehalose. alpha,alpha'-Trehalose 6-phosphate + H2O <=> alpha,alpha-Trehalose + Orthophosphate (R02778, EC 3.1.3.12). Catalysed by trehalose 6-phosphate phosphatase: LH20_11585.
  Cellobiose => D-Glucose. Cellobiose + H2O <=> 2 D-Glucose (R00306, EC 3.2.1.21). Catalysed by beta-glucosidase: LH20_06945; beta-glucosidase: LH20_06965.
  Cellodextrin => Cellobiose + D-Glucose. Cellodextrin + (n-2) H2O <=> (n-2) D-Glucose + Cellobiose (R02887, EC 3.2.1.21). Catalysed by beta-glucosidase: LH20_06945; beta-glucosidase: LH20_06965.
  Maltose => D-Glucose. Maltose + H2O <=> 2 D-Glucose (R00028, EC 3.2.1.20). Catalysed by alpha-glucosidase: LH20_00465, LH20_00470.
  Sucrose => D-Glucose + D-Fructose. Sucrose + H2O <=> D-Fructose + D-Glucose (R00801, EC 3.2.1.20). Catalysed by alpha-glucosidase: LH20_00465, LH20_00470.
  D-Fructose => D-Fructose 6-phosphate. ATP + D-Fructose <=> ADP + D-Fructose 6-phosphate (R00760, EC 2.7.1.4). Catalysed by fructokinase: LH20_10715.
  beta-D-Glucoside => D-Glucose. beta-D-Glucoside + H2O <=> D-Glucose + ROH (R03527, EC 3.2.1.21). Catalysed by beta-glucosidase: LH20_06945; beta-glucosidase: LH20_06965.
